Cysteine and methionine metabolism in an organism or community that the file does not name
Subsystem of S53_minglc_871_04-11-2021 (andreas-wagner-uzh/community-assembly-2022), a genome-scale metabolic model of an organism or community that the file does not name. It holds 13 reactions.
The model file names no subsystems; reactions are grouped by the subsystem or pathway that their identifiers have in BiGG, VMH, KEGG or MetaCyc, so a group may be only a fragment of its pathway.

reaction | equation | compartment | EC | gene rule | PMID
R00654: L-Methionine methanethiol-lyase (deaminating) | H2O + L-Methionine → NH3 + 2-Oxobutyrate + MTTL | cytosol | - | - | -
R07136: (R)-2-hydroxyacid:NAD+ oxidoreductase | NAD + (2R)-3-Sulfolactate ⇌ NADH + H+ + 3-Sulfopyruvate | cytosol | - | - | -
R07137: (R)-2-hydroxyacid:NADP+ oxidoreductase | NADP + (2R)-3-Sulfolactate ⇌ NADPH + H+ + 3-Sulfopyruvate | cytosol | - | - | -
R01776: Acetyl-CoA:L-homoserine O-acetyltransferase | Acetyl-CoA + hom-L → CoA + O-Acetyl-L-homoserine | cytosol | - | - | -
R01287: O-Acetyl-L-homoserine acetate-lyase (adding methanethiol) | H2S + O-Acetyl-L-homoserine → Acetate + Homocysteine | cytosol | - | - | -
R03217: O-Acetyl-L-homoserine succinate-lyase (adding cysteine) | L-Cysteine + O-Acetyl-L-homoserine → Acetate + (2R)-2-azaniumyl-4-{[(2R)-2-azaniumyl-2-carboxylatoethyl]sulfanyl}butanoate | cytosol | - | - | -
R01286: Beta-cystathionase | H2O + (2R)-2-azaniumyl-4-{[(2R)-2-azaniumyl-2-carboxylatoethyl]sulfanyl}butanoate → NH3 + Pyruvate + Homocysteine | cytosol | - | - | -
R00782: L-Cysteine L-homocysteine-lyase (deaminating) | H2O + L-Cysteine ⇌ NH3 + Pyruvate + H2S | cytosol | - | - | -
R07633: 3-sulfolactate bisulfite-lyase | 3-Sulfolactate → Pyruvate + H+ + Sulfite | cytosol | - | - | -
R00903: L-2-Amino-3-mercaptopropionic acid racemase | L-Cysteine → D-Cysteine | cytosol | - | - | -
R08699: 3'-Phosphoadenylylsulfate:2-Aminoacrylate sulfotransferase | 3-phosphoadenylylsulfate + 2 H+ + Dehydroalanine → Adenosine 3-5-bisphosphate + L-Cysteate | cytosol | - | - | -
R07634: L-cysteate bisulfite-lyase (deaminating) | H2O + L-Cysteate → NH3 + Pyruvate + H+ + Sulfite | cytosol | - | - | -
R07214: 1-aminocyclopropane-1-carboxylate oxygenase (ethylene-forming) | O2 + L-Ascorbate + 1-Aminocyclopropane-1-carboxylate → 2 H2O + CO2 + H+ + HCN + Dehydroascorbate + Ethylene | cytosol | - | - | -